Path2Models BMID000000141843: Amino sugar and nucleotide sugar metabolism
Organism: Clostridium botulinum (strain Loch Maree / Type A3)
41 reactions and 63 genes.
The model assigns no subsystems; reactions are grouped by the KEGG pathway of their KEGG reaction, so a group may be only a fragment of its pathway. Arrows are two-way because the pipeline did not curate directions.

reaction | equation | compartment | EC | gene rule | PMID
MNXR55998_i: UDP-glucose 4-epimerase | UDP-D-glucose(2-) ⇌ UDP-alpha-D-galactose | intracellular | 5.1.3.2 | CLK_1548 or CLK_2066 or CLK_2164 or MetaCyc_GH05_2749_MONOMER or MetaCyc_GH05_2815_MONOMER | -
MNXR55977_i: UDP-N-acetyl-D-glucosamine 2-epimerase | H2O + UDP-N-acetyl-alpha-D-glucosamine(2-) ⇌ H(+) + UDP + N-acetyl-alpha-D-mannosamine | intracellular | 3.2.1.-, 3.2.1.183, 5.1.3.14 | CLK_3323 or MetaCyc_GH05_2751_MONOMER | -
MNXR59284_i: phosphoenolpyruvate:N-acetyl-D-mannosamine C-(1-carboxyvinyl)transferase (phosphate-hydrolysing, 2-carboxy-2-oxoethyl-forming) | H2O + N-acetyl-alpha-D-mannosamine + phosphoenolpyruvate ⇌ N-acetylneuraminate + phosphate | intracellular | 2.5.1.56, 4.1.3.19 | CLK_2067 or CLK_2101 | -
MNXR1223_i: CTP:N-acetylneuraminate cytidylyltransferase | H(+) + diphosphate(3-) + CMP-N-acetyl-beta-neuraminate ⇌ N-acetylneuraminate + CTP(3-) | intracellular | 2.7.7.43 | CLK_2102 | -
MNXR15600_i: CTP:N-glycoloylneuraminate cytidylyltransferase | H(+) + diphosphate(3-) + CMP-N-glycoloyl-beta-neuraminate(2-) ⇌ N-glycoloylneuraminate + CTP(3-) | intracellular | 2.7.7.43 | CLK_2102 | -
MNXR542_i: N-Acetyl-D-glucosamine-6-phosphate amidohydrolase | H2O + N-acetyl-D-glucosamine 6-phosphate ⇌ acetate + 2-ammonio-2-deoxy-D-glucopyranose 6-phosphate(1-) | intracellular | 3.5.1.25 | CLK_2222 or MetaCyc_GH05_2872_MONOMER | -
MNXR37162_i: L-glutamine:D-fructose-6-phosphate isomerase (deaminating) | L-glutamine zwitterion + beta-D-fructofuranose 6-phosphate(2-) ⇌ 2-ammonio-2-deoxy-D-glucopyranose 6-phosphate(1-) + L-glutamate | intracellular | 2.6.1.16 | CLK_2853 or CLK_2221 or CLK_3223 or MetaCyc_GH05_3505_MONOMER | -
MNXR37125_i: D-glucosamine-6-phosphate aminohydrolase (ketol isomerizing) | H2O + 2-ammonio-2-deoxy-D-glucopyranose 6-phosphate(1-) ⇌ NH4(+) + beta-D-fructofuranose 6-phosphate(2-) | intracellular | 3.5.99.6 | CLK_2221 or CLK_3223 or CLK_2853 or MetaCyc_GH05_2871_MONOMER | -
MNXR35757_i: alpha-D-Glucose 6-phosphate ketol-isomerase | beta-D-fructofuranose 6-phosphate(2-) ⇌ alpha-D-glucose 6-phosphate(2-) | intracellular | 5.3.1.9 | CLK_2695 or MetaCyc_GH05_3349_MONOMER | -
MNXR15133_i: Protein-N(pai)-phosphohistidine:sugar N(pai)-phosphotransferase | 2 H(+) + alpha-D-glucose 6-phosphate(2-) + Protein histidine ⇌ D-glucopyranose + Protein N(pi)-phospho-L-histidine | intracellular | 2.7.1.69 | CLK_1068 or CLK_2139 or CLK_3455 or CLK_3458 or CLK_3466 or CLK_3481 or CLK_3483 | -
MNXR15097_i: Protein-N(pai)-phosphohistidine:sugar N(pai)-phosphotransferase | 2 H(+) + D-mannopyranose 6-phosphate(2-) + Protein histidine ⇌ D-mannopyranose + Protein N(pi)-phospho-L-histidine | intracellular | 2.7.1.69 | CLK_2237 | -
MNXR18215_i: Protein-N(pai)-phosphohistidine:sugar N(pai)-phosphotransferase | 2 H(+) + N-acetyl-beta-muramate 6-phosphate + Protein histidine ⇌ N-acetylmuramate + Protein N(pi)-phospho-L-histidine | intracellular | 2.7.1.69 | CLK_2139 or CLK_3458 or CLK_3466 or CLK_3483 | -
MNXR15098_i: Protein-N(pai)-phosphohistidine:sugar N(pai)-phosphotransferase | 2 H(+) + 2-ammonio-2-deoxy-D-glucopyranose 6-phosphate(1-) + Protein histidine ⇌ 2-ammonio-2-deoxy-D-glucopyranose + Protein N(pi)-phospho-L-histidine | intracellular | 2.7.1.69 | CLK_0770 or CLK_2225 | -
MNXR15961_i: Protein-N(pai)-phosphohistidine:sugar N(pai)-phosphotransferase | 2 H(+) + N-acetyl-D-glucosamine 6-phosphate + Protein histidine ⇌ N-acetyl-D-glucosamine + Protein N(pi)-phospho-L-histidine | intracellular | 2.7.1.69 | CLK_2226 | -
MNXR35573_i: D-Mannitol:NAD+ 2-oxidoreductase | H2O + chitin ⇌ N-acetyl-D-glucosamine + chitin | intracellular | 3.2.1.14 | CLK_0525 or CLK_1006 or CLK_2220 | -
MNXR35709_i: [1,4-(N-Acetyl-beta-D-glucosaminyl)]n glycanohydrolase | H2O + chitin ⇌ N-acetyl-D-glucosaminide + chitin | intracellular | 3.2.1.14 | CLK_0525 or CLK_1006 or CLK_2220 | -
MNXR2949_i: ATP:D-mannose 6-phosphotransferase | H(+) + D-mannopyranose 6-phosphate(2-) + ADP ⇌ D-mannopyranose + ATP | intracellular | 2.7.1.1, 2.7.1.7 | CLK_2237 | -
MNXR34277_i: alpha-D-Glucose 1-phosphate 1,6-phosphomutase | alpha-D-glucose 6-phosphate(2-) ⇌ alpha-D-glucose 1-phosphate(2-) | intracellular | 5.4.2.10, 5.4.2.2, 5.4.2.5, 5.4.2.6, 5.4.2.8 | CLK_2509 or MetaCyc_GH05_3163_MONOMER or MetaCyc_GH05_3748_MONOMER | -
MNXR37123_i: UTP:alpha-D-glucose-1-phosphate uridylyltransferase | H(+) + diphosphate(3-) + UDP-D-glucose(2-) ⇌ H(+) + UTP (3-) + alpha-D-glucose 1-phosphate(2-) | intracellular | 2.7.7.9 | CLK_2507 or MetaCyc_GH05_3161_MONOMER | -
MNXR5200_i: UTP:N-acetyl-alpha-D-glucosamine-1-phosphate uridylyltransferase | H(+) + diphosphate(3-) + UDP-N-acetyl-alpha-D-glucosamine(2-) ⇌ H(+) + UTP (3-) + N-acetyl-alpha-D-glucosamine 1-phosphate(2-) | intracellular | 2.7.7.23 | CLK_3014 or MetaCyc_GH05_3660_MONOMER | -
MNXR2417_i: Acetyl-CoA:D-glucosamine-1-phosphate N-acetyltransferase | H(+) + CoA + N-acetyl-alpha-D-glucosamine 1-phosphate(2-) ⇌ acetyl-CoA(4-) + alpha-D-glucosamine 1-phosphate(1-) | intracellular | 2.3.1.157 | CLK_3014 or MetaCyc_GH05_3660_MONOMER | -
MNXR375_i: acetyl-CoA:D-glucosamine-6-phosphate N-acetyltransferase | H(+) + CoA + N-acetyl-D-glucosamine 6-phosphate ⇌ acetyl-CoA(4-) + 2-ammonio-2-deoxy-D-glucopyranose 6-phosphate(1-) | intracellular | 2.3.1.4 | CLK_2222 | -
MNXR4183_i: D-Glucosamine 1-phosphate 1,6-phosphomutase | alpha-D-glucosamine 1-phosphate(1-) ⇌ 2-ammonio-2-deoxy-D-glucopyranose 6-phosphate(1-) | intracellular | 5.4.2.10, 5.4.2.2 | CLK_2863 or MetaCyc_GH05_3515_MONOMER | -
MNXR14890_i: ATP:alpha-D-glucose 6-phosphotransferase | H(+) + alpha-D-glucose 6-phosphate(2-) + ADP ⇌ ATP + alpha-D-glucose | intracellular | 2.7.1.1, 2.7.1.2 | CLK_1066 | -
MNXR14977_i: Polyphosphate:D-glucose 6-phosphotransferase | an oligophosphate + alpha-D-glucose ⇌ an oligophosphate + alpha-D-glucose 6-phosphate(2-) | intracellular | 2.7.1.63 | CLK_1066 | -
MNXR35641_i: D-mannose-6-phosphate aldose-ketose-isomerase | beta-D-fructofuranose 6-phosphate(2-) ⇌ D-mannopyranose 6-phosphate(2-) | intracellular | 5.3.1.8 | CLK_3603 or MetaCyc_GH05_129_MONOMER or MetaCyc_GH05_456_MONOMER | -
MNXR4351_i: D-mannose 6-phosphate 1,6-phosphomutase | alpha-D-mannose 1-phosphate(2-) ⇌ D-mannopyranose 6-phosphate(2-) | intracellular | 5.4.2.8 | MetaCyc_GH05_3163_MONOMER or MetaCyc_GH05_3748_MONOMER | -
MNXR35952_i: ATP:D-fructose 6-phosphotransferase | H(+) + ADP + beta-D-fructofuranose 6-phosphate(2-) ⇌ beta-D-fructofuranose + ATP | intracellular | 2.7.1.1, 2.7.1.4 | MetaCyc_GH05_1723_MONOMER | -
MNXR55976_i: UDP-N-acetyl-D-glucosamine 2-epimerase | UDP-N-acetyl-alpha-D-glucosamine(2-) ⇌ UDP-N-acetyl-alpha-D-mannosamine | intracellular | 5.1.3.14 | CLK_3323 or MetaCyc_GH05_175_MONOMER or MetaCyc_GH05_2751_MONOMER or MetaCyc_GH05_3148_MONOMER | -
MNXR55980_i: Phosphoenolpyruvate:UDP-N-acetyl-D-glucosamine 1-carboxyvinyl-transferase | UDP-N-acetyl-alpha-D-glucosamine(2-) + phosphoenolpyruvate ⇌ UDP-N-acetyl-3-O-(1-carboxylatovinyl)-alpha-D-glucosamine + phosphate | intracellular | 2.5.1.7 | CLK_3035 or CLK_3334 or MetaCyc_GH05_186_MONOMER or MetaCyc_GH05_3681_MONOMER | -
MNXR56251_i: UDP-N-acetylmuramate:NADP+ oxidoreductase | H(+) + NADH(2-) + UDP-N-acetyl-3-O-(1-carboxylatovinyl)-alpha-D-glucosamine ⇌ UDP-N-acetyl-alpha-D-muramate + NAD(+) | intracellular | 1.1.1.158 | CLK_2810 | -
MNXR56579_i: UDP-N-acetyl-D-glucosamine:NAD+ 6-oxidoreductase | H2O + UDP-N-acetyl-alpha-D-glucosamine(2-) + 2 NAD(+) ⇌ 3 H(+) + 2 NADH(2-) + UDP-N-2-acetamido-2-deoxy-alpha-D-glucuronate | intracellular | 1.1.1.136 | CLK_2502 | -
MNXR6837_i: GDP-D-mannose:NAD+ 6-oxidoreductase | H2O + 2 NAD(+) + GDP-alpha-D-mannose ⇌ 3 H(+) + 2 NADH(2-) + GDP-D-mannuronate | intracellular | 1.1.1.132 | MetaCyc_GH05_3156_MONOMER | -
MNXR24865_i: UDP-glucose:NAD+ 6-oxidoreductase | H2O + UDP-D-glucose(2-) + 2 NAD(+) ⇌ 3 H(+) + 2 NADH(2-) + UDP-alpha-D-glucuronate(3-) | intracellular | 1.1.1.22 | MetaCyc_GH05_3156_MONOMER | -
MNXR55988_i: UDP-N-acetylmuramate:NADP+ oxidoreductase | H(+) + UDP-N-acetyl-3-O-(1-carboxylatovinyl)-alpha-D-glucosamine + NADPH ⇌ NADP(+) + UDP-N-acetyl-alpha-D-muramate | intracellular | 1.1.1.158 | CLK_2810 or MetaCyc_GH05_3462_MONOMER | -
MNXR393_i: N-acetylmuramate 6-phosphate hydro-lyase (N-acetyl-D-glucosamine 6-phosphate forming) | (R)-lactate + N-acetyl-D-glucosamine 6-phosphate ⇌ N-acetyl-beta-muramate 6-phosphate + H2O | intracellular | 4.2.1.126 | CLK_0787 or MetaCyc_GH05_1448_MONOMER | -
MNXR19043_i: phosphoenolpyruvate:2,4-bis(acetylamino)-2,4,6-trideoxy-beta-L-altropyranose transferase (phosphate-hydrolysing, 2,7-acetylamino-transfering, 2-carboxy-2-oxoethyl-forming) | H2O + 2,4-diacetamido-2,4,6-trideoxy-beta-L-altrose + phosphoenolpyruvate ⇌ pseudaminate + phosphate | intracellular | 2.5.1.97 | CLK_2105 | -
MNXR18951_i: 2,3-diacetamido-2,3-dideoxy-alpha-D-glucuronate 2-epimerase | UDP-2,3-diacetamido-2,3-dideoxy-alpha-D-glucuronate ⇌ UDP-2,3-diacetamido-2,3-dideoxy-alpha-D-mannuronate | intracellular | 5.1.3.23 | CLK_2494 | -
MNXR54955_i: phosphoenolpyruvate:N-acetyl-D-mannosamine-6-phosphate C-(1-carboxyvinyl)transferase (phosphate-hydrolysing, 2-carboxy-2-oxoethyl-forming) | N-acetyl-D-mannosamine-6-phosphate + H2O + phosphoenolpyruvate ⇌ N-acetylneuraminate-9-phosphate + phosphate | intracellular | 2.5.1.56, 2.5.1.57 | CLK_2067 or CLK_2101 or MetaCyc_GH05_2756_MONOMER | -
MNXR3412_i: GTP:alpha-D-mannose-1-phosphate guanylyltransferase | H(+) + GTP + alpha-D-mannose 1-phosphate(2-) ⇌ diphosphate(3-) + GDP-alpha-D-mannose | intracellular | 2.7.7.13 | CLK_3277 or MetaCyc_GH05_129_MONOMER | -
MNXR55693_i: GDP:D-mannose-1-phosphate guanylyltransferase | H(+) + GDP-alpha-D-mannose + phosphate ⇌ H(+) + GDP(2-) + alpha-D-mannose 1-phosphate(2-) | intracellular | 2.7.7.22 | CLK_3277 or MetaCyc_GH05_129_MONOMER | -

Genes: CLK_1068, CLK_2139, CLK_3455, CLK_3458, CLK_3466, CLK_3481, CLK_3483, CLK_2695, MetaCyc_GH05_3349_MONOMER, CLK_2509, MetaCyc_GH05_3163_MONOMER, MetaCyc_GH05_3748_MONOMER, CLK_1066, CLK_2507, MetaCyc_GH05_3161_MONOMER, CLK_2237, CLK_3603, MetaCyc_GH05_129_MONOMER, MetaCyc_GH05_456_MONOMER, CLK_3277, CLK_1548, CLK_2066, CLK_2164, MetaCyc_GH05_2749_MONOMER, MetaCyc_GH05_2815_MONOMER, CLK_2853, CLK_2221, CLK_3223, MetaCyc_GH05_3505_MONOMER, CLK_3014, MetaCyc_GH05_3660_MONOMER, CLK_3323, MetaCyc_GH05_2751_MONOMER, CLK_2102, MetaCyc_GH05_2871_MONOMER, CLK_2222, MetaCyc_GH05_2872_MONOMER, CLK_2863, MetaCyc_GH05_3515_MONOMER, MetaCyc_GH05_175_MONOMER, MetaCyc_GH05_3148_MONOMER, CLK_3035, CLK_3334, MetaCyc_GH05_186_MONOMER, MetaCyc_GH05_3681_MONOMER, CLK_2810, MetaCyc_GH05_3462_MONOMER, CLK_2067, CLK_2101, CLK_0787, MetaCyc_GH05_1448_MONOMER, CLK_2502, CLK_0525, CLK_1006, CLK_2220, CLK_0770, CLK_2225, CLK_2226, CLK_2105, CLK_2494, MetaCyc_GH05_2756_MONOMER, MetaCyc_GH05_1723_MONOMER, MetaCyc_GH05_3156_MONOMER